Pathway: Metabolic pathways - Raphanus sativus (radish) (part 4 of 14)
KEGG pathway rsz01100
Organism: Raphanus sativus (radish) (Eukaryotes > Plants > Eudicots > Mustard family)
Projected from a reference pathway through KEGG orthologs, so not all of it need apply to this organism.

Gibberellin A12 biosynthesis, plants, GAPP => GA12 (module M00927, complete in this genome)
7. ent-7alpha-Hydroxykaur-16-en-19-oic acid <=> Gibberellin A12 aldehyde. ent-7alpha-Hydroxykaur-16-en-19-oic acid + [Reduced NADPH---hemoprotein reductase] + Oxygen <=> Gibberellin A12 aldehyde + [Oxidized NADPH---hemoprotein reductase] + 2 H2O (R06295, EC 1.14.14.107). Catalysed by ent-kaurenoic acid monooxygenase: 108807314, 108842714.
8. Gibberellin A12 aldehyde <=> Gibberellin A12. Gibberellin A12 aldehyde + [Reduced NADPH---hemoprotein reductase] + Oxygen <=> Gibberellin A12 + [Oxidized NADPH---hemoprotein reductase] + H2O (R06297, EC 1.14.14.107). Catalysed by ent-kaurenoic acid monooxygenase: 108807314, 108842714.

Gibberellin A4/A1 biosynthesis, plants, GA12/GA53 => GA4/GA1 (module M00928, complete in this genome)
1. Gibberellin A12 <=> Gibberellin A15 open lactone. Gibberellin A12 + 2-Oxoglutarate + Oxygen <=> Gibberellin A15 open lactone + Succinate + CO2 (R06322, EC 1.14.11.12). Catalysed by gibberellin-44 dioxygenase: 108807780, 108814649, 108826096, 108827014, 108840696, 108840776, 108841768, 108846460, 108852380, 108859491, 130494804.
2. Gibberellin A15 open lactone <=> Gibberellin A24. Gibberellin A15 open lactone + 2-Oxoglutarate + Oxygen <=> Gibberellin A24 + Succinate + CO2 + H2O (R06323, EC 1.14.11.12). Catalysed by gibberellin-44 dioxygenase: 108807780, 108814649, 108826096, 108827014, 108840696, 108840776, 108841768, 108846460, 108852380, 108859491, 130494804.
3. Gibberellin A24 <=> Gibberellin A9. Gibberellin A24 <=> Gibberellin A9 + CO2 (R06326, EC 1.14.11.12). Catalysed by gibberellin-44 dioxygenase: 108807780, 108814649, 108826096, 108827014, 108840696, 108840776, 108841768, 108846460, 108852380, 108859491, 130494804.
4. Gibberellin A9 <=> Gibberellin A4. Gibberellin A9 + 2-Oxoglutarate + Oxygen <=> Gibberellin A4 + Succinate + CO2 (R06336, EC 1.14.11.15). Catalysed by gibberellin 3beta-dioxygenase: 108810928, 108821777, 108839973, 108841341, 108847061, 108850399.
5. New starting compound: Gibberellin A53 <=> Gibberellin A44 diacid. Gibberellin A53 + 2-Oxoglutarate + Oxygen <=> Gibberellin A44 diacid + Succinate + CO2 (R05097, EC 1.14.11.12). Catalysed by gibberellin-44 dioxygenase: 108807780, 108814649, 108826096, 108827014, 108840696, 108840776, 108841768, 108846460, 108852380, 108859491, 130494804.
6. Gibberellin A44 diacid <=> Gibberellin A19. Gibberellin A44 diacid + 2-Oxoglutarate + Oxygen <=> Gibberellin A19 + Succinate + CO2 + H2O (R03806, EC 1.14.11.12). Catalysed by gibberellin-44 dioxygenase: 108807780, 108814649, 108826096, 108827014, 108840696, 108840776, 108841768, 108846460, 108852380, 108859491, 130494804.
7. Gibberellin A19 <=> Gibberellin A20. Gibberellin A19 + 2 2-Oxoglutarate + 2 Oxygen <=> Gibberellin A20 + 3 CO2 + 2 Succinate + H2O (R03807, EC 1.14.11.12). Catalysed by gibberellin-44 dioxygenase: 108807780, 108814649, 108826096, 108827014, 108840696, 108840776, 108841768, 108846460, 108852380, 108859491, 130494804.
8. Gibberellin A20 <=> Gibberellin A1. Gibberellin A20 + 2-Oxoglutarate + Oxygen <=> Gibberellin A1 + Succinate + CO2 (R03009, EC 1.14.11.15). Catalysed by gibberellin 3beta-dioxygenase: 108810928, 108821777, 108839973, 108841341, 108847061, 108850399.

Shikimate pathway, phosphoenolpyruvate + erythrose-4P => chorismate (module M00022, complete in this genome)
1. Phosphoenolpyruvate + D-Erythrose 4-phosphate <=> 2-Dehydro-3-deoxy-D-arabino-heptonate 7-phosphate. Phosphoenolpyruvate + D-Erythrose 4-phosphate + H2O <=> 2-Dehydro-3-deoxy-D-arabino-heptonate 7-phosphate + Orthophosphate (R01826, EC 2.5.1.54). Catalysed by 3-deoxy-7-phosphoheptulonate synthase: 108809203, 108819094, 108819096, 108824142, 108837331, 108837527, 108839746, 130506179, 130508230, 130508354, 130508356.
2. 2-Dehydro-3-deoxy-D-arabino-heptonate 7-phosphate <=> 3-Dehydroquinate. 2-Dehydro-3-deoxy-D-arabino-heptonate 7-phosphate <=> 3-Dehydroquinate + Orthophosphate (R03083, EC 4.2.3.4). Catalysed by 3-dehydroquinate synthase: 108828624.
3. 3-Dehydroquinate <=> 3-Dehydroshikimate. 3-Dehydroquinate <=> 3-Dehydroshikimate + H2O (R03084, EC 4.2.1.10). Catalysed by 3-dehydroquinate dehydratase / shikimate dehydrogenase: 108812933, 108862497.
4. 3-Dehydroshikimate <=> Shikimate. Shikimate + NADP+ <=> 3-Dehydroshikimate + NADPH + H+ (R02413, EC 1.1.1.25). Catalysed by 3-dehydroquinate dehydratase / shikimate dehydrogenase: 108812933, 108862497.
5. Shikimate <=> Shikimate 3-phosphate. ATP + Shikimate <=> ADP + Shikimate 3-phosphate (R02412, EC 2.7.1.71). Catalysed by shikimate kinase: 108837670, 108842565.
6. Shikimate 3-phosphate <=> 5-O-(1-Carboxyvinyl)-3-phosphoshikimate. Phosphoenolpyruvate + Shikimate 3-phosphate <=> Orthophosphate + 5-O-(1-Carboxyvinyl)-3-phosphoshikimate (R03460, EC 2.5.1.19). Catalysed by 3-phosphoshikimate 1-carboxyvinyltransferase: 108854750.
7. 5-O-(1-Carboxyvinyl)-3-phosphoshikimate <=> Chorismate. 5-O-(1-Carboxyvinyl)-3-phosphoshikimate <=> Chorismate + Orthophosphate (R01714, EC 4.2.3.5). Catalysed by chorismate synthase: 108819027, 108861545, 130505143.

C5 isoprenoid biosynthesis, mevalonate pathway (module M00095, complete in this genome)
1. Acetyl-CoA <=> Acetoacetyl-CoA. Reaction R00238 (108823522, 108828420, 108855381, 108812689, 108832790, 108844080, 108855575, 130503234), as in step 28 of module M00087.
2. Acetoacetyl-CoA + Acetyl-CoA <=> (S)-3-Hydroxy-3-methylglutaryl-CoA. (S)-3-Hydroxy-3-methylglutaryl-CoA + CoA <=> Acetyl-CoA + H2O + Acetoacetyl-CoA (R01978, EC 2.3.3.10). Catalysed by hydroxymethylglutaryl-CoA synthase: 108823362, 108829615.
3. (S)-3-Hydroxy-3-methylglutaryl-CoA <=> (R)-Mevalonate. (R)-Mevalonate + CoA + 2 NADP+ <=> (S)-3-Hydroxy-3-methylglutaryl-CoA + 2 NADPH + 2 H+ (R02082, EC 1.1.1.34). Catalysed by hydroxymethylglutaryl-CoA reductase (NADPH): 108806082, 108815848, 108817716, 108823330.
4. (R)-Mevalonate <=> (R)-5-Phosphomevalonate. ATP + (R)-Mevalonate <=> ADP + (R)-5-Phosphomevalonate (R02245, EC 2.7.1.36). Catalysed by mevalonate kinase: 108813659, 108828398.
5. (R)-5-Phosphomevalonate <=> (R)-5-Diphosphomevalonate. ATP + (R)-5-Phosphomevalonate <=> ADP + (R)-5-Diphosphomevalonate (R03245, EC 2.7.4.2). Catalysed by phosphomevalonate kinase: 108818642, 130499183.
6. (R)-5-Diphosphomevalonate <=> Isopentenyl diphosphate. ATP + (R)-5-Diphosphomevalonate <=> ADP + Orthophosphate + Isopentenyl diphosphate + CO2 (R01121, EC 4.1.1.33). Catalysed by diphosphomevalonate decarboxylase: 108848804, 108855303, 108856214.
7. Isopentenyl diphosphate <=> Dimethylallyl diphosphate. Reaction R01123 (108811342, 108844076, 108856977, 108861876), as in step 8 of module M00096.

Tryptophan biosynthesis, chorismate => tryptophan (module M00023, complete in this genome)
1. Chorismate <=> Anthranilate. Chorismate + Ammonia <=> Anthranilate + Pyruvate + H2O (R00985, EC 4.1.3.27). Catalysed by anthranilate synthase component I: 108814203, 108844131, 108845147; anthranilate synthase component II: 108823052, 108838740. Alternatively: Chorismate + L-Glutamine <=> Anthranilate + Pyruvate + L-Glutamate (R00986, EC 4.1.3.27). Catalysed by anthranilate synthase component I: 108814203, 108844131, 108845147; anthranilate synthase component II: 108823052, 108838740.
2. Anthranilate <=> N-(5-Phospho-D-ribosyl)anthranilate. N-(5-Phospho-D-ribosyl)anthranilate + Diphosphate <=> Anthranilate + 5-Phospho-alpha-D-ribose 1-diphosphate (R01073, EC 2.4.2.18). Catalysed by anthranilate phosphoribosyltransferase: 108818451, 108839718.
3. N-(5-Phospho-D-ribosyl)anthranilate <=> 1-(2-Carboxyphenylamino)-1-deoxy-D-ribulose 5-phosphate (R03509, EC 5.3.1.24). Catalysed by phosphoribosylanthranilate isomerase: 108843140.
4. 1-(2-Carboxyphenylamino)-1-deoxy-D-ribulose 5-phosphate <=> Indoleglycerol phosphate. 1-(2-Carboxyphenylamino)-1-deoxy-D-ribulose 5-phosphate <=> Indoleglycerol phosphate + CO2 + H2O (R03508, EC 4.1.1.48). Catalysed by indole-3-glycerol phosphate synthase: 108837222, 108855382, 108862227, 130512355.
5. Indoleglycerol phosphate <=> L-Tryptophan. L-Serine + Indoleglycerol phosphate <=> L-Tryptophan + D-Glyceraldehyde 3-phosphate + H2O (R02722, EC 4.2.1.20). Catalysed by tryptophan synthase alpha chain: 108823429, 108862362; tryptophan synthase beta chain: 108821080, 108823654, 108849526, 108849705; tryptophan synthase beta chain: 108848641.

Ornithine biosynthesis, glutamate => ornithine (module M00028, complete in this genome)
1. L-Glutamate <=> N-Acetyl-L-glutamate. Acetyl-CoA + L-Glutamate <=> CoA + N-Acetyl-L-glutamate (R00259, EC 2.3.1.1). Catalysed by glutamate N-acetyltransferase / amino-acid N-acetyltransferase: 108813343, 108855028; amino-acid N-acetyltransferase: 108825999, 108855845, 130504842, 130506637, 130506723, 130508330.
2. N-Acetyl-L-glutamate <=> N-Acetyl-L-glutamate 5-phosphate. ATP + N-Acetyl-L-glutamate <=> ADP + N-Acetyl-L-glutamate 5-phosphate (R02649, EC 2.7.2.8). Catalysed by acetylglutamate kinase: 108832044, 108838945, 108856976.
3. N-Acetyl-L-glutamate 5-phosphate <=> N-Acetyl-L-glutamate 5-semialdehyde. N-Acetyl-L-glutamate 5-semialdehyde + Orthophosphate + NADP+ <=> N-Acetyl-L-glutamate 5-phosphate + NADPH + H+ (R03443, EC 1.2.1.38). Catalysed by N-acetyl-gamma-glutamyl-phosphate reductase: 108818994, 130501719, 130506528.
4. N-Acetyl-L-glutamate 5-semialdehyde <=> N-Acetylornithine. N-Acetylornithine + 2-Oxoglutarate <=> N-Acetyl-L-glutamate 5-semialdehyde + L-Glutamate (R02283, EC 2.6.1.11). Catalysed by acetylornithine aminotransferase: 108827808, 108841954.
5. N-Acetylornithine <=> L-Ornithine. N-Acetylornithine + H2O <=> Acetate + L-Ornithine (R00669, EC 3.5.1.14, 3.5.1.16). Catalysed by acetylornithine deacetylase: 108854725, 130510747; aminoacylase: 108813541, 108836566, 108842805, 108846190, 108849891, 108854796, 130508417. Alternatively: N-Acetylornithine + L-Glutamate <=> L-Ornithine + N-Acetyl-L-glutamate (R02282, EC 2.3.1.35). Catalysed by glutamate N-acetyltransferase / amino-acid N-acetyltransferase: 108813343, 108855028.

Pyrimidine degradation, uracil => beta-alanine, thymine => 3-aminoisobutanoate (module M00046, complete in this genome)
1. Uracil <=> 5,6-Dihydrouracil. 5,6-Dihydrouracil + NADP+ <=> Uracil + NADPH + H+ (R00978, EC 1.3.1.2). Catalysed by dihydropyrimidine dehydrogenase (NADP+): 108812448, 108835351, 108856752, 108858907, 130494369.
2. 5,6-Dihydrouracil <=> 3-Ureidopropionate. 5,6-Dihydrouracil + H2O <=> 3-Ureidopropionate (R02269, EC 3.5.2.2). Catalysed by dihydropyrimidinase: 108817598.
3. 3-Ureidopropionate <=> beta-Alanine. 3-Ureidopropionate + H2O <=> beta-Alanine + CO2 + Ammonia (R00905, EC 3.5.1.6). Catalysed by beta-ureidopropionase: 108823433, 108862891.
4. New starting compound: Thymine <=> (R)-5,6-Dihydrothymine. (R)-5,6-Dihydrothymine + NADP+ <=> Thymine + NADPH + H+ (R01415, EC 1.3.1.2). Catalysed by dihydropyrimidine dehydrogenase (NADP+): 108812448, 108835351, 108856752, 108858907, 130494369.
5. (R)-5,6-Dihydrothymine <=> (R)-3-Ureidoisobutyrate. (R)-5,6-Dihydrothymine + H2O <=> (R)-3-Ureidoisobutyrate (R03055, EC 3.5.2.2). Catalysed by dihydropyrimidinase: 108817598.
6. (R)-3-Ureidoisobutyrate <=> (R)-3-Amino-2-methylpropanoate. (R)-3-Ureidoisobutyrate + H2O <=> (R)-3-Amino-2-methylpropanoate + CO2 + Ammonia (R04666, EC 3.5.1.6). Catalysed by beta-ureidopropionase: 108823433, 108862891.

Citrate cycle, second carbon oxidation, 2-oxoglutarate => oxaloacetate (module M00011, complete in this genome)
1. 2-Oxoglutarate + Enzyme N6-(lipoyl)lysine => [Dihydrolipoyllysine-residue succinyltransferase] S-succinyldihydrolipoyllysine. 2-Oxoglutarate + Thiamin diphosphate <=> 3-Carboxy-1-hydroxypropyl-ThPP + CO2 (R00621, EC 1.2.4.2). Catalysed by 2-oxoglutarate dehydrogenase E1 component: 108817762, 108827996, 108858803. Then: 3-Carboxy-1-hydroxypropyl-ThPP + Enzyme N6-(lipoyl)lysine <=> [Dihydrolipoyllysine-residue succinyltransferase] S-succinyldihydrolipoyllysine + Thiamin diphosphate (R03316, EC 1.2.4.2). Catalysed by 2-oxoglutarate dehydrogenase E1 component: 108817762, 108827996, 108858803. Alternatively: 2-Oxoglutarate + Enzyme N6-(lipoyl)lysine <=> [Dihydrolipoyllysine-residue succinyltransferase] S-succinyldihydrolipoyllysine + CO2 (R01700, EC 1.2.4.2). Catalysed by 2-oxoglutarate dehydrogenase E1 component: 108817762, 108827996, 108858803.
2. [Dihydrolipoyllysine-residue succinyltransferase] S-succinyldihydrolipoyllysine => Succinyl-CoA + Enzyme N6-(dihydrolipoyl)lysine. Succinyl-CoA + Enzyme N6-(dihydrolipoyl)lysine <=> CoA + [Dihydrolipoyllysine-residue succinyltransferase] S-succinyldihydrolipoyllysine (R02570, EC 2.3.1.61). Catalysed by 2-oxoglutarate dehydrogenase E2 component (dihydrolipoamide succinyltransferase): 108827241, 108833344, 108848112.
3. Enzyme N6-(dihydrolipoyl)lysine <=> Enzyme N6-(lipoyl)lysine. Reaction R07618 (108805246, 108816294, 108835178, 108863067, 130502647), as in step 4 of module M00036.
4. Succinyl-CoA <=> Succinate. GTP + Succinate + CoA <=> GDP + Orthophosphate + Succinyl-CoA (R00432, EC 6.2.1.4). Catalysed by succinyl-CoA synthetase alpha subunit: 108818234, 108842996, 108847949, 108848932; succinyl-CoA synthetase beta subunit: 108812101, 108823475, 108833585. Alternatively: ITP + Succinate + CoA <=> IDP + Orthophosphate + Succinyl-CoA (R00727, EC 6.2.1.4). Catalysed by succinyl-CoA synthetase alpha subunit: 108818234, 108842996, 108847949, 108848932; succinyl-CoA synthetase beta subunit: 108812101, 108823475, 108833585.
5. Succinate <=> Fumarate. Quinone + Succinate <=> Hydroquinone + Fumarate (R02164, EC 1.3.5.1). Catalysed by succinate dehydrogenase (ubiquinone) flavoprotein subunit: 108813127, 108827836, 108862210; succinate dehydrogenase (ubiquinone) iron-sulfur subunit: 108810800, 108828625, 108829599; succinate dehydrogenase (ubiquinone) cytochrome b560 subunit: 108842678.
6. Fumarate <=> (S)-Malate. (S)-Malate <=> Fumarate + H2O (R01082, EC 4.2.1.2). Catalysed by fumarate hydratase, class II: 108811530.
7. (S)-Malate <=> Oxaloacetate. (S)-Malate + NAD+ <=> Oxaloacetate + NADH + H+ (R00342, EC 1.1.1.37). Catalysed by malate dehydrogenase: 108819428, 108828185, 108828327, 108832452, 108858754, 108858764, 130505786; malate dehydrogenase: 108813294, 108818532, 108822930, 108833761, 108842356, 108855905, 108859076.

Glyoxylate cycle (module M00012, complete in this genome)
1. Acetyl-CoA + Oxaloacetate <=> Citrate. Reaction R00351 (108829978, 108832326, 108834711, 108847754, 108848439, 108851251, 108851253, 108856156, 108858635, 130494953), as in step 1 of module M00010.
2. Citrate <=> cis-Aconitate. Reaction R01325 (108820637, 108822765, 108835186, 108849991, 108862400, 108862421, 130505952, 130508283), as in step 2 of module M00010.
3. cis-Aconitate <=> Isocitrate. Reaction R01900 (108820637, 108822765, 108835186, 108849991, 108862400, 108862421, 130505952, 130508283), as in step 2 of module M00010.
4. Isocitrate <=> Glyoxylate. Isocitrate <=> Succinate + Glyoxylate (R00479, EC 4.1.3.1). Catalysed by isocitrate/methylisocitrate lyase: 108829373, 108860098, 130496782.
5. Acetyl-CoA + Glyoxylate <=> (S)-Malate. (S)-Malate + CoA <=> Acetyl-CoA + H2O + Glyoxylate (R00472, EC 2.3.3.9). Catalysed by malate synthase: 108840348.
6. (S)-Malate <=> Oxaloacetate. Reaction R00342 (108819428, 108828185, 108828327, 108832452, 108858754, 108858764, 130505786, 108813294, 108818532, 108822930, 108833761, 108842356, 108855905, 108859076), as in step 7 of module M00011.

C4-dicarboxylic acid cycle, NAD - malic enzyme type (module M00171, complete in this genome)
1. Phosphoenolpyruvate <=> Oxaloacetate. Orthophosphate + Oxaloacetate <=> H2O + Phosphoenolpyruvate + CO2 (R00345, EC 4.1.1.31). Catalysed by phosphoenolpyruvate carboxylase: 108808926, 108816352, 108822275, 108831926, 108832273, 108854419, 108861345, 130495043, 130505820.
2. Oxaloacetate <=> L-Aspartate. L-Aspartate + 2-Oxoglutarate <=> Oxaloacetate + L-Glutamate (R00355, EC 2.6.1.1). Catalysed by aspartate aminotransferase, chloroplastic: 108832765, 108841249, 108849952; aspartate aminotransferase, cytoplasmic: 108814416, 108826346, 108827901, 108843465, 108862339; aspartate aminotransferase, mitochondrial: 108813306, 108848561.
3. L-Aspartate <=> Oxaloacetate. Reaction R00355 (108832765, 108841249, 108849952, 108814416, 108826346, 108827901, 108843465, 108862339, 108813306, 108848561), as in step 2 of module M00171.
4. Oxaloacetate <=> (S)-Malate. Reaction R00342 (108819428, 108828185, 108828327, 108832452, 108858754, 108858764, 130505786, 108813294, 108818532, 108822930, 108833761, 108842356, 108855905, 108859076), as in step 7 of module M00011.
5. (S)-Malate <=> Pyruvate. (S)-Malate + NAD+ <=> Pyruvate + CO2 + NADH + H+ (R00214, EC 1.1.1.39). Catalysed by malate dehydrogenase (decarboxylating): 108827160, 108828697, 108847837.
6. Pyruvate <=> L-Alanine. L-Alanine + 2-Oxoglutarate <=> Pyruvate + L-Glutamate (R00258, EC 2.6.1.2). Catalysed by alanine transaminase: 108823135, 108836469, 108838576; glutamate--glyoxylate aminotransferase: 108808579, 108822099, 108822100, 108825821.
7. L-Alanine <=> Pyruvate. Reaction R00258 (108823135, 108836469, 108838576, 108808579, 108822099, 108822100, 108825821), as in step 6 of module M00171.
8. Pyruvate <=> Phosphoenolpyruvate. ATP + Pyruvate + Orthophosphate <=> AMP + Phosphoenolpyruvate + Diphosphate (R00206, EC 2.7.9.1). Catalysed by pyruvate, orthophosphate dikinase: 108842733, 108848596.

Pyrimidine deoxyribonucleotide biosynthesis, UDP => dTTP (module M00938, complete in this genome)
1. UDP <=> dUDP. Reaction R02018 (108805986, 108822723, 130506840, 108807953, 108834910, 108857495), as in step 7 of module M00053.
2. dUDP <=> dUTP. Reaction R02331 (108822237, 108826299, 108829845, 108831535, 108841820, 108857195, 130494961), as in step 8 of module M00053.
3. dUTP <=> dUMP. dUTP + H2O <=> dUMP + Diphosphate (R02100, EC 3.6.1.23). Catalysed by dUTP diphosphatase: 108813592.
4. dUMP <=> dTMP. dUMP + 5,10-Methylenetetrahydrofolate <=> Dihydrofolate + dTMP (R02101, EC 2.1.1.45). Catalysed by dihydrofolate reductase / thymidylate synthase: 108836084, 108842569, 108861958, 130509264.
5. dTMP <=> dTDP. ATP + dTMP <=> ADP + dTDP (R02094, EC 2.7.4.9). Catalysed by dTMP kinase: 108824073.
6. dTDP <=> dTTP. ATP + dTDP <=> ADP + dTTP (R02093, EC 2.7.4.6). Catalysed by nucleoside-diphosphate kinase: 108822237, 108826299, 108829845, 108831535, 108841820, 108857195, 130494961.

Thiamine biosynthesis, plants, AIR (+ NAD+) => TMP/thiamine/TPP (module M00897, complete in this genome)
1. Glycine + NAD+ <=> ADP-5-ethyl-4-methylthiazole-2-carboxylate. NAD+ + Glycine + [Protein]-L-cysteine <=> ADP-5-ethyl-4-methylthiazole-2-carboxylate + Nicotinamide + [Protein]-dehydroalanine + 3 H2O (R10685, EC 2.4.2.60). Catalysed by cysteine-dependent adenosine diphosphate thiazole synthase: 108836615, 108837050, 108844151, 130501203.
2. ADP-5-ethyl-4-methylthiazole-2-carboxylate <=> 2-(2-Carboxy-4-methylthiazol-5-yl)ethyl phosphate. Reaction R10711. No gene is listed for this step.
3. New starting compound: Aminoimidazole ribotide <=> 4-Amino-2-methyl-5-(phosphooxymethyl)pyrimidine. Aminoimidazole ribotide + S-Adenosyl-L-methionine <=> 4-Amino-2-methyl-5-(phosphooxymethyl)pyrimidine + 5'-Deoxyadenosine + L-Methionine + Formate + CO (R03472, EC 4.1.99.17). Catalysed by phosphomethylpyrimidine synthase: 108813019.
4. 4-Amino-2-methyl-5-(phosphooxymethyl)pyrimidine <=> 4-Amino-5-hydroxymethyl-2-methylpyrimidine diphosphate. ATP + 4-Amino-2-methyl-5-(phosphooxymethyl)pyrimidine <=> ADP + 4-Amino-5-hydroxymethyl-2-methylpyrimidine diphosphate (R04509, EC 2.7.4.7). Catalysed by hydroxymethylpyrimidine kinase / phosphomethylpyrimidine kinase / thiamine-phosphate diphosphorylase: 108812102.
5. 4-Amino-5-hydroxymethyl-2-methylpyrimidine diphosphate + 2-(2-Carboxy-4-methylthiazol-5-yl)ethyl phosphate <=> Thiamin monophosphate. 4-Amino-5-hydroxymethyl-2-methylpyrimidine diphosphate + 2-(2-Carboxy-4-methylthiazol-5-yl)ethyl phosphate <=> Thiamin monophosphate + Diphosphate + CO2 (R10712, EC 2.5.1.3). Catalysed by hydroxymethylpyrimidine kinase / phosphomethylpyrimidine kinase / thiamine-phosphate diphosphorylase: 108812102.
6. Thiamin monophosphate <=> Thiamine. Thiamin monophosphate + H2O <=> Thiamine + Orthophosphate (R02135, EC 3.1.3.100). Catalysed by ribosome biogenesis GTPase / thiamine phosphate phosphatase: 108818331, 108832728; thiamine phosphate phosphatase / amino-HMP aminohydrolase: 108822999.
7. Thiamine <=> Thiamin diphosphate. ATP + Thiamine <=> AMP + Thiamin diphosphate (R00619, EC 2.7.6.2). Catalysed by thiamine pyrophosphokinase: 108819463, 130504400, 130508056.

Guanine ribonucleotide biosynthesis, IMP => GDP,GTP (module M00050, complete in this genome)
1. IMP <=> Xanthosine 5'-phosphate. IMP + NAD+ + H2O <=> Xanthosine 5'-phosphate + NADH + H+ (R01130, EC 1.1.1.205). Catalysed by IMP dehydrogenase: 108805984, 108823573.
2. Xanthosine 5'-phosphate <=> GMP. ATP + Xanthosine 5'-phosphate + Ammonia <=> AMP + Diphosphate + GMP (R01230, EC 6.3.5.2). Catalysed by GMP synthase (glutamine-hydrolysing): 108828529. Alternatively: ATP + Xanthosine 5'-phosphate + L-Glutamine + H2O <=> AMP + Diphosphate + GMP + L-Glutamate (R01231, EC 6.3.5.2). Catalysed by GMP synthase (glutamine-hydrolysing): 108828529.
3. GMP <=> GDP. ATP + GMP <=> ADP + GDP (R00332, EC 2.7.4.8). Catalysed by guanylate kinase: 108814608, 108830879, 108833495, 108856512, 130494580.
4. GDP <=> GTP. ATP + GDP <=> ADP + GTP (R00330, EC 2.7.4.6). Catalysed by nucleoside-diphosphate kinase: 108822237, 108826299, 108829845, 108831535, 108841820, 108857195, 130494961.

Pyrimidine ribonucleotide biosynthesis, UMP => UDP/UTP,CDP/CTP (module M00052, complete in this genome)
1. UMP <=> UDP. ATP + UMP <=> ADP + UDP (R00158, EC 2.7.4.14, 2.7.4.22). Catalysed by uridylate kinase: 108856387, 108857641, 130503906; UMP-CMP kinase: 108825507, 108840135, 108849057, 108861926.
2. UDP <=> UTP. ATP + UDP <=> ADP + UTP (R00156, EC 2.7.4.6). Catalysed by nucleoside-diphosphate kinase: 108822237, 108826299, 108829845, 108831535, 108841820, 108857195, 130494961.
3. UTP <=> CTP. ATP + UTP + Ammonia <=> ADP + Orthophosphate + CTP (R00571, EC 6.3.4.2). Catalysed by CTP synthase: 108807261, 108812600, 108814559, 108816789, 108835024, 108839685, 108848243, 108859461, 108862179, 130501446, 130501972, 130503543. Alternatively: ATP + UTP + L-Glutamine + H2O <=> ADP + Orthophosphate + CTP + L-Glutamate (R00573, EC 6.3.4.2). Catalysed by CTP synthase: 108807261, 108812600, 108814559, 108816789, 108835024, 108839685, 108848243, 108859461, 108862179, 130501446, 130501972, 130503543.
4. CTP <=> CDP. ATP + CDP <=> ADP + CTP (R00570, EC 2.7.4.6). Catalysed by nucleoside-diphosphate kinase: 108822237, 108826299, 108829845, 108831535, 108841820, 108857195, 130494961.

Flavanone biosynthesis, phenylalanine => naringenin (module M00137, complete in this genome)
1. L-Phenylalanine <=> trans-Cinnamate. Reaction R00697 (108812387, 108854852, 108855076, 108857697, 108862526), as in step 1 of module M00039.
2. trans-Cinnamate <=> 4-Coumarate. Reaction R02253 (108812700, 108847879, 108848885, 108849675), as in step 2 of module M00039.
3. 4-Coumarate <=> p-Coumaroyl-CoA. Reaction R01616 (108805208, 108813800, 108817856, 108818568, 108825885, 108825946, 108828363, 108862381, 108862454, 108862456, 130494832, 130496933, 130499449), as in step 4 of module M00039.
4. p-Coumaroyl-CoA <=> Naringenin chalcone. p-Coumaroyl-CoA + 3 Malonyl-CoA <=> Naringenin chalcone + 4 CoA + 3 CO2 (R01613, EC 2.3.1.74). Catalysed by chalcone synthase: 108818381, 108833356, 108843267, 108847407.
5. Naringenin chalcone <=> Naringenin. Naringenin <=> Naringenin chalcone (R02446, EC 5.5.1.6). Catalysed by chalcone isomerase: 108814137, 108830048, 108862091.

Tyrosine degradation, tyrosine => homogentisate (module M00044, complete in this genome)
1. L-Tyrosine <=> 3-(4-Hydroxyphenyl)pyruvate. L-Tyrosine + 2-Oxoglutarate <=> 3-(4-Hydroxyphenyl)pyruvate + L-Glutamate (R00734, EC 2.6.1.1, 2.6.1.5, 2.6.1.9). Catalysed by aspartate aminotransferase, chloroplastic: 108832765, 108841249, 108849952; tyrosine aminotransferase: 108807388, 108810163, 108813278, 108818723, 108820767, 108835078, 108836108, 108839484, 108841903, 108846081, 108852514, 108853702, 108854582, 130502282, 130508120; histidinol-phosphate aminotransferase: 108820606; aspartate aminotransferase, cytoplasmic: 108814416, 108826346, 108827901, 108843465, 108862339; aspartate aminotransferase, mitochondrial: 108813306, 108848561; bifunctional aspartate aminotransferase and glutamate/aspartate-prephenate aminotransferase: 108811314, 108848628.
2. 3-(4-Hydroxyphenyl)pyruvate <=> Homogentisate. 3-(4-Hydroxyphenyl)pyruvate + Oxygen <=> Homogentisate + CO2 (R02521, EC 1.13.11.27). Catalysed by 4-hydroxyphenylpyruvate dioxygenase: 108843953, 108863521, 130509484.
3. Homogentisate <=> 4-Maleylacetoacetate. Homogentisate + Oxygen <=> 4-Maleylacetoacetate (R02519, EC 1.13.11.5). Catalysed by homogentisate 1,2-dioxygenase: 108842878.
4. 4-Maleylacetoacetate <=> 4-Fumarylacetoacetate (R03181, EC 5.2.1.2). Catalysed by maleylacetoacetate isomerase: 108805726, 108806206, 108827099, 108854380.
5. 4-Fumarylacetoacetate <=> Acetoacetate + Fumarate. Acetoacetate + Fumarate <=> 4-Fumarylacetoacetate + H2O (R01364, EC 3.7.1.2). Catalysed by fumarylacetoacetase: 108854191, 130510647.

NAD biosynthesis, aspartate => quinolinate => NAD (module M00115, complete in this genome)
1. L-Aspartate <=> Iminoaspartate. L-Aspartate + Oxygen <=> Iminoaspartate + Hydrogen peroxide (R00481, EC 1.4.3.16). Catalysed by L-aspartate oxidase: 108817769.
2. Iminoaspartate <=> Quinolinate. Quinolinate + 2 H2O + Orthophosphate <=> Iminoaspartate + Glycerone phosphate (R04292, EC 2.5.1.72). Catalysed by quinolinate synthase: 108830630.
3. Quinolinate <=> Nicotinate D-ribonucleotide. Nicotinate D-ribonucleotide + Diphosphate + CO2 <=> Quinolinate + 5-Phospho-alpha-D-ribose 1-diphosphate (R03348, EC 2.4.2.19). Catalysed by nicotinate-nucleotide pyrophosphorylase (carboxylating): 108812199.
4. Nicotinate D-ribonucleotide <=> Deamino-NAD+. ATP + Nicotinate D-ribonucleotide <=> Diphosphate + Deamino-NAD+ (R03005, EC 2.7.7.1, 2.7.7.18). Catalysed by nicotinamide mononucleotide adenylyltransferase: 108825739, 108844581, 130509490.
5. Deamino-NAD+ <=> NAD+. ATP + Deamino-NAD+ + L-Glutamine + H2O <=> AMP + Diphosphate + NAD+ + L-Glutamate (R00257, EC 6.3.5.1). Catalysed by NAD+ synthase (glutamine-hydrolysing): 108822866.

Coenzyme A biosynthesis, pantothenate => CoA (module M00120, complete in this genome)
1. Pantothenate <=> D-4'-Phosphopantothenate. ATP + Pantothenate <=> ADP + D-4'-Phosphopantothenate (R03018, EC 2.7.1.33). Catalysed by type II pantothenate kinase: 108823393.
2. D-4'-Phosphopantothenate <=> (R)-4'-Phosphopantothenoyl-L-cysteine. ATP + D-4'-Phosphopantothenate + L-Cysteine <=> AMP + Diphosphate + (R)-4'-Phosphopantothenoyl-L-cysteine (R04230, EC 6.3.2.51). Catalysed by phosphopantothenate---cysteine ligase (ATP): 108834747, 108839977.
3. (R)-4'-Phosphopantothenoyl-L-cysteine <=> Pantetheine 4'-phosphate. (R)-4'-Phosphopantothenoyl-L-cysteine <=> Pantetheine 4'-phosphate + CO2 (R03269, EC 4.1.1.36). Catalysed by phosphopantothenoylcysteine decarboxylase: 108835890, 108839018, 108862715.
4. Pantetheine 4'-phosphate <=> Dephospho-CoA. ATP + Pantetheine 4'-phosphate <=> Diphosphate + Dephospho-CoA (R03035, EC 2.7.7.3). Catalysed by pantetheine-phosphate adenylyltransferase: 108809118, 108823491.
5. Dephospho-CoA <=> CoA. ATP + Dephospho-CoA <=> ADP + CoA (R00130, EC 2.7.1.24). Catalysed by dephospho-CoA kinase: 108810231, 108829325, 108844704.

Biotin biosynthesis, pimeloyl-ACP/CoA => biotin (module M00123, complete in this genome)
1. Pimeloyl-[acyl-carrier protein] <=> 8-Amino-7-oxononanoate. Pimeloyl-[acyl-carrier protein] + L-Alanine <=> 8-Amino-7-oxononanoate + Acyl-carrier protein + CO2 (R10124, EC 2.3.1.47). Catalysed by 8-amino-7-oxononanoate synthase: 108817304.
2. New starting compound: Pimeloyl-CoA <=> 8-Amino-7-oxononanoate. Pimeloyl-CoA + L-Alanine <=> 8-Amino-7-oxononanoate + CoA + CO2 (R03210, EC 2.3.1.47). Catalysed by 8-amino-7-oxononanoate synthase: 108817304.
3. 8-Amino-7-oxononanoate <=> 7,8-Diaminononanoate. S-Adenosyl-L-methionine + 8-Amino-7-oxononanoate <=> S-Adenosyl-4-methylthio-2-oxobutanoate + 7,8-Diaminononanoate (R03231, EC 2.6.1.62). Catalysed by bifunctional dethiobiotin synthetase / spermidine---8-amino-7-oxononanoate transaminase: 108828750.
4. 7,8-Diaminononanoate <=> Dethiobiotin. ATP + 7,8-Diaminononanoate + CO2 <=> ADP + Orthophosphate + Dethiobiotin (R03182, EC 6.3.3.3). Catalysed by bifunctional dethiobiotin synthetase / spermidine---8-amino-7-oxononanoate transaminase: 108828750.
5. Dethiobiotin <=> Biotin. Dethiobiotin + Sulfur donor + 2 S-Adenosyl-L-methionine + 2 e- + 2 H+ <=> Biotin + 2 L-Methionine + 2 5'-Deoxyadenosine (R01078, EC 2.8.1.6). Catalysed by biotin synthase: 108806463, 108846608, 130509009.

N-glycan precursor trimming (module M00073, complete in this genome)
1. (Glc)3 (GlcNAc)2 (Man)9 (Asn)1 <=> (Glc)2 (GlcNAc)2 (Man)9 (Asn)1. H2O + G00009 <=> beta-D-Glucose + G00171 (R05979, EC 3.2.1.106). Catalysed by mannosyl-oligosaccharide glucosidase: 108818375, 108858324.
2. (Glc)2 (GlcNAc)2 (Man)9 (Asn)1 <=> (Glc)1 (GlcNAc)2 (Man)9 (Asn)1. H2O + G00171 <=> D-Glucose + G00010 (R05980, EC 3.2.1.207). Catalysed by mannosyl-oligosaccharide alpha-1,3-glucosidase: 108862225.
3. (Glc)1 (GlcNAc)2 (Man)9 (Asn)1 <=> (GlcNAc)2 (Man)9 (Asn)1. H2O + G00010 <=> D-Glucose + G00011 (R05981, EC 3.2.1.207). Catalysed by mannosyl-oligosaccharide alpha-1,3-glucosidase: 108862225.
4. (GlcNAc)2 (Man)9 (Asn)1 <=> (GlcNAc)2 (Man)8 (Asn)1. H2O + G00011 <=> D-Mannose + G10694 (R06722, EC 3.2.1.209). Catalysed by endoplasmic reticulum Man9GlcNAc2 1,2-alpha-mannosidase: 108806417.
5. (GlcNAc)2 (Man)8 (Asn)1 <=> (GlcNAc)2 (Man)5 (Asn)1. G10694 + 3 H2O <=> G00012 + 3 D-Mannose (R12479, EC 3.2.1.113). Catalysed by mannosyl-oligosaccharide alpha-1,2-mannosidase: 108813503, 108820645, 108857093, 108862521, 108863289.

Glycogen biosynthesis, glucose-1P => glycogen/starch (module M00854, complete in this genome)
1. D-Glucose 1-phosphate <=> UDP-glucose. UTP + D-Glucose 1-phosphate <=> Diphosphate + UDP-glucose (R00289, EC 2.7.7.64, 2.7.7.9). Catalysed by UTP--glucose-1-phosphate uridylyltransferase: 108805303, 108809021, 108844290, 130494379, 130496163, 130501354, 130507153, 130509402; UDP-sugar pyrophosphorylase: 108805857; UTP---glucose-1-phosphate uridylyltransferase: 108861865.
2. UDP-glucose <=> Amylose. UDP-glucose + Amylose <=> UDP + Amylose (R00292, EC 2.4.1.242). Catalysed by granule-bound starch synthase: 108863044.
3. From the substrate of step 1: D-Glucose 1-phosphate <=> ADP-glucose. ATP + D-Glucose 1-phosphate <=> Diphosphate + ADP-glucose (R00948, EC 2.7.7.27). Catalysed by glucose-1-phosphate adenylyltransferase: 108805128, 108806969, 108814339, 108835925, 108840046, 108845579, 108854292, 108855217, 130511008.
4. ADP-glucose <=> Amylose. ADP-glucose + Amylose <=> ADP + Amylose (R02421, EC 2.4.1.21, 2.4.1.242). Catalysed by starch synthase: 108805072, 108818797, 108822675, 108843410, 108855838, 108862529, 130512514; granule-bound starch synthase: 108863044.
5. Amylose <=> Starch (R02110, EC 2.4.1.18). Catalysed by 1,4-alpha-glucan branching enzyme: 108805102, 108812979, 108817346.

Molybdenum cofactor biosynthesis, GTP => molybdenum cofactor (module M00880, complete in this genome)
1. GTP <=> (8S)-3',8-Cyclo-7,8-dihydroguanosine 5'-triphosphate. GTP + S-Adenosyl-L-methionine + Reduced acceptor <=> (8S)-3',8-Cyclo-7,8-dihydroguanosine 5'-triphosphate + 5'-Deoxyadenosine + L-Methionine + Acceptor (R09394, EC 4.1.99.22). Catalysed by GTP 3',8-cyclase: 108844330, 108844337.
2. (8S)-3',8-Cyclo-7,8-dihydroguanosine 5'-triphosphate <=> Precursor Z. (8S)-3',8-Cyclo-7,8-dihydroguanosine 5'-triphosphate + H2O <=> Precursor Z + Diphosphate (R11372, EC 4.6.1.17). Catalysed by cyclic pyranopterin monophosphate synthase: 108857480.
3. Precursor Z <=> Molybdopterin. Precursor Z + 2 Thiocarboxy-[sulfur-carrier protein] <=> Molybdopterin + 2 Sulfur-carrier protein (R09395, EC 2.8.1.12). Catalysed by molybdopterin synthase catalytic subunit: 108812686, 108854214.
4. Molybdopterin <=> Adenylated molybdopterin. ATP + Molybdopterin <=> Diphosphate + Adenylated molybdopterin (R09726, EC 2.7.7.75). Catalysed by gephyrin: 108847884.
5. Adenylated molybdopterin <=> Molybdoenzyme molybdenum cofactor. Adenylated molybdopterin + Molybdate <=> Molybdoenzyme molybdenum cofactor + AMP + H2O (R09735, EC 2.10.1.1). Catalysed by gephyrin: 108847884.

Adenine ribonucleotide biosynthesis, IMP => ADP,ATP (module M00049, complete in this genome)
1. IMP <=> N6-(1,2-Dicarboxyethyl)-AMP. GTP + IMP + L-Aspartate <=> GDP + Orthophosphate + N6-(1,2-Dicarboxyethyl)-AMP (R01135, EC 6.3.4.4). Catalysed by adenylosuccinate synthase: 108814968, 108830881, 108833210, 108856504.
2. N6-(1,2-Dicarboxyethyl)-AMP <=> AMP. N6-(1,2-Dicarboxyethyl)-AMP <=> Fumarate + AMP (R01083, EC 4.3.2.2). Catalysed by adenylosuccinate lyase: 108818818, 108826298.
3. AMP <=> ADP. ATP + AMP <=> 2 ADP (R00127, EC 2.7.4.3). Catalysed by adenylate kinase: 108812414, 108823941, 108824009, 108836644, 108847033, 108847747, 108848675, 108854334, 108856969, 108862011; adenylate kinase: 108814840, 108845875, 130508429.
4. ADP <=> ATP. ATP + NDP <=> ADP + Nucleoside triphosphate (R00331, EC 2.7.4.6). Catalysed by nucleoside-diphosphate kinase: 108822237, 108826299, 108829845, 108831535, 108841820, 108857195, 130494961.

Abscisic acid biosynthesis, plants, 9'-cis-neoxanthin/9-cis-violaxanthin => abscisic acid (module M00372, complete in this genome)
1. 9'-cis-Neoxanthin <=> Xanthoxin. 9'-cis-Neoxanthin + Oxygen <=> Xanthoxin + C25-Allenic-apo-aldehyde (R06952, EC 1.13.11.51). Catalysed by 9-cis-epoxycarotenoid dioxygenase: 108812568, 108818727, 108827163, 108832505, 108833968, 108833987, 108835472, 108852895, 108856254, 108860168, 108863091, 130495887, 130500712, 130510671.
2. New starting compound: 9-cis-Violaxanthin <=> Xanthoxin. 9-cis-Violaxanthin + Oxygen <=> Xanthoxin + C25-Epoxy-apo-aldehyde (R06953, EC 1.13.11.51). Catalysed by 9-cis-epoxycarotenoid dioxygenase: 108812568, 108818727, 108827163, 108832505, 108833968, 108833987, 108835472, 108852895, 108856254, 108860168, 108863091, 130495887, 130500712, 130510671.
3. Xanthoxin <=> Abscisic aldehyde. Xanthoxin + NAD+ <=> Abscisic aldehyde + NADH + H+ (R06954, EC 1.1.1.288). Catalysed by xanthoxin dehydrogenase: 108860834.
